Arginine and proline metabolism in Streptomyces albus J1074
Subsystem of Path2Models BMID000000142451, a genome-scale metabolic model of Streptomyces albus J1074. It holds 40 reactions and 42 genes.
The model assigns no subsystems; reactions are grouped by the KEGG pathway of their KEGG reaction, so a group may be only a fragment of its pathway. Arrows are two-way because the pipeline did not curate directions.

1. L-Glutamate:ammonia ligase (ADP-forming), EC 6.3.1.2
   H(+) + L-glutamine zwitterion + ADP + phosphate ⇌ NH4(+) + ATP + L-glutamate  (intracellular)
   Genes: XNR_4631 or XNR_4658 or XNR_4684 or XNR_5219 or XNR_3855

2. L-glutamate:NAD+ oxidoreductase (deaminating), EC 1.4.1.2, 1.4.1.3, 1.4.1.4
   H2O + NAD(+) + L-glutamate ⇌ H(+) + NADH(2-) + NH4(+) + 2-oxoglutarate  (intracellular)
   Genes: XNR_1879 or XNR_3256 or XNR_4853 or XNR_4854

3. L-Glutamate:NADP+ oxidoreductase (deaminating), EC 1.4.1.13, 1.4.1.2, 1.4.1.3, 1.4.1.4
   H2O + NADP(+) + L-glutamate ⇌ H(+) + NH4(+) + 2-oxoglutarate + NADPH  (intracellular)
   Genes: XNR_3256 or XNR_1879 or XNR_4853 or XNR_4854

4. L-Ornithine:2-oxo-acid aminotransferase, EC 2.6.1.13
   L-ornithinium(1+) + 2-oxoglutarate ⇌ L-glutamic 5-semialdehyde zwitterion + L-glutamate  (intracellular)
   Genes: XNR_0264 or XNR_3902

5. L-Glutamate 5-semialdehyde:NAD+ oxidoreductase, EC 1.5.1.12
   H2O + L-glutamic 5-semialdehyde zwitterion + NAD(+) ⇌ 2 H(+) + NADH(2-) + L-glutamate  (intracellular)
   Genes: XNR_1311

6. L-Glutamine amidohydrolase, EC 1.4.1.13, 1.4.7.1, 3.5.1.2, 3.5.1.38, 4.3.3.6, 6.3.5.4, 6.3.5.5
   H2O + L-glutamine zwitterion ⇌ NH4(+) + L-glutamate  (intracellular)
   Genes: XNR_3855 or XNR_4631 or XNR_4658 or XNR_4684 or XNR_5219

7. (S)-1-pyrroline-5-carboxylate:NAD+ oxidoreductase, EC 1.5.1.-, 1.5.1.12
   2 H2O + (S)-1-pyrroline-5-carboxylate + NAD(+) ⇌ H(+) + NADH(2-) + L-glutamate  (intracellular)
   Genes: XNR_1311

8. (S)-1-pyrroline-5-carboxylate:NADP+ oxidoreductase, EC 1.5.1.12
   2 H2O + (S)-1-pyrroline-5-carboxylate + NADP(+) ⇌ H(+) + NADPH + L-glutamate  (intracellular)
   Genes: XNR_1311

9. acetyl-CoA:L-glutamate N-acetyltransferase, EC 2.1.4.1, 2.3.1.1
   H(+) + CoA + N-acetyl-L-glutamate(2-) ⇌ acetyl-CoA(4-) + L-glutamate  (intracellular)
   Genes: XNR_3480 or XNR_5266

10. acetyl-CoA:putrescine N-acetyltransferase, EC 2.3.1.57
   H(+) + N-acetylputrescinium + CoA ⇌ putrescine + acetyl-CoA(4-)  (intracellular)
   Genes: XNR_2505

11. S-adenosylmethioninamine:putrescine 3-aminopropyltransferase, EC 2.5.1.16
   H(+) + spermidine(3+) + 5'-S-methyl-5'-thioadenosine ⇌ putrescine + S-adenosylmethioninaminium  (intracellular)
   Genes: XNR_3191

12. S-adenosylmethioninamine:spermidine 3-aminopropyltransferase, EC 2.5.1.16, 2.5.1.22
   H(+) + 5'-S-methyl-5'-thioadenosine + spermine(4+) ⇌ spermidine(3+) + S-adenosylmethioninaminium  (intracellular)
   Genes: XNR_3191

13. Agmatine amidinohydrolase, EC 3.5.3.11
   H2O + agmatinium(2+) ⇌ urea + putrescine  (intracellular)
   Genes: XNR_4224

14. N-Carbamoylputrescine amidohydrolase, EC 3.5.1.53
   2 H(+) + N-carbamoylputrescinium(1+) + H2O ⇌ putrescine + CO(2) + NH4(+)  (intracellular)
   Genes: XNR_0488

15. Urea amidohydrolase, EC 3.5.1.5
   2 H(+) + urea + H2O ⇌ CO(2) + 2 NH4(+)  (intracellular)
   Genes: XNR_1302 or XNR_1303 or XNR_4457 or XNR_4458 or XNR_4459 or XNR_5568 or XNR_5569 or XNR_5570

16. 4-Guanidinobutanamide amidohydrolase, EC 3.5.1.4
   H2O + 4-guanidiniumylbutanamide(1+) ⇌ 4-guanidinobutanoic acid zwitterion + NH4(+)  (intracellular)
   Genes: XNR_0864 or XNR_2023

17. Agmatine iminohydrolase, EC 3.5.3.12
   H2O + agmatinium(2+) ⇌ N-carbamoylputrescinium(1+) + NH4(+)  (intracellular)
   Genes: XNR_1301

18. N-Acetylputrescine:oxygen oxidoreductase(deaminating)(flavin-containing), EC 1.4.3.4
   H(+) + NH4(+) + 4-acetamidobutanal + hydrogen peroxide ⇌ H(+) + N-acetylputrescinium + H2O + dioxygen  (intracellular)
   Genes: XNR_5488

19. N-Acetylputrescine acetylhydrolase, EC 3.5.1.62
   putrescine + acetate ⇌ N-acetylputrescinium + H2O  (intracellular)
   Genes: XNR_2505

20. L-Arginine,NADPH:oxygen oxidoreductase (nitric-oxide-forming), EC 1.14.13.165, 1.14.13.39
   4 H2O + 2 L-citrulline zwitterion + 2 nitric oxide + 3 NADP(+) ⇌ H(+) + 4 dioxygen + 3 NADPH + 2 L-argininium(1+)  (intracellular)
   Genes: XNR_0803 or XNR_0819

21. 2-(Nomega-L-arginino)succinate arginine-lyase (fumarate-forming), EC 4.3.2.1
   L-argininium(1+) + fumarate(2-) ⇌ (N(omega)-L-arginino)succinate(1-)  (intracellular)
   Genes: XNR_5276

22. L-Citrulline:L-aspartate ligase (AMP-forming), EC 6.3.4.5
   H(+) + diphosphate(3-) + AMP + (N(omega)-L-arginino)succinate(1-) ⇌ L-citrulline zwitterion + ATP + L-aspartate(1-)  (intracellular)
   Genes: XNR_1514

23. Carbamoyl-phosphate:L-ornithine carbamoyltransferase, EC 2.1.3.3
   H(+) + L-citrulline zwitterion + phosphate ⇌ L-ornithinium(1+) + carbamoyl phosphate(2-)  (intracellular)
   Genes: XNR_0818

24. N2-Acetyl-L-ornithine:L-glutamate N-acetyltransferase, EC 2.3.1.35
   L-ornithinium(1+) + N-acetyl-L-glutamate(2-) ⇌ N(2)-acetyl-L-ornithine zwitterion + L-glutamate  (intracellular)
   Genes: XNR_5266

25. N2-Acetyl-L-ornithine amidohydrolase, EC 3.5.1.14, 3.5.1.16
   H2O + N(2)-acetyl-L-ornithine zwitterion ⇌ L-ornithinium(1+) + acetate  (intracellular)
   Genes: XNR_5266

26. ATP:L-glutamate 5-phosphotransferase, EC 2.7.2.11
   ATP + L-glutamate ⇌ L-gamma-glutamyl phosphate(2-) + ADP  (intracellular)
   Genes: XNR_4350

27. L-glutamate-5-semialdehyde:NADP+ 5-oxidoreductase (phosphorylating), EC 1.2.1.41
   H(+) + L-gamma-glutamyl phosphate(2-) + NADPH ⇌ L-glutamic 5-semialdehyde zwitterion + NADP(+) + phosphate  (intracellular)
   Genes: XNR_4352

28. N-acetyl-L-glutamate-5-semialdehyde:NADP+ 5-oxidoreductase (phosphrylating), EC 1.2.1.38
   H(+) + N-acetyl-L-gamma-glutamyl phosphate(3-) + NADPH ⇌ 2-acetamido-5-oxopentanoate + NADP(+) + phosphate  (intracellular)
   Genes: XNR_5265

29. L-Proline:NADP+ 5-oxidoreductase, EC 1.5.1.2
   2 H(+) + (S)-1-pyrroline-5-carboxylate + NADPH ⇌ L-proline + NADP(+)  (intracellular)
   Genes: XNR_3512 or XNR_1312

30. trans-4-Hydroxy-L-proline:NADP+ 5-oxidoreductase, EC 1.5.1.12, 1.5.1.2
   H(+) + H(+) + NADPH + 1-pyrroline-3-hydroxy-5-carboxylate ⇌ NADP(+) + trans-4-hydroxy-L-proline zwitterion  (intracellular)
   Genes: XNR_3512

31. trans-4-Hydroxy-L-proline:NAD+ 5-oxidoreductase, EC 1.5.1.12, 1.5.1.2
   H(+) + H(+) + NADH(2-) + 1-pyrroline-3-hydroxy-5-carboxylate ⇌ NAD(+) + trans-4-hydroxy-L-proline zwitterion  (intracellular)
   Genes: XNR_3512

32. trans-4-Hydroxy-L-proline:(acceptor) oxidoreductase, EC 1.5.-.-, 1.5.1.12, 1.5.99.8
   H(+) + FADH2 + 1-pyrroline-3-hydroxy-5-carboxylate ⇌ trans-4-hydroxy-L-proline zwitterion + FAD  (intracellular)
   Genes: XNR_3512

33. L-Proline:NAD+ 5-oxidoreductase, EC 1.5.1.2, 1.5.99.8
   H(+) + H(+) + NADH(2-) + (S)-1-pyrroline-5-carboxylate ⇌ L-proline + NAD(+)  (intracellular)
   Genes: XNR_3512 or XNR_1312

34. L-1-Pyrroline-3-hydroxy-5-carboxylate:NAD+ oxidoreductase, EC 1.5.1.-, 1.5.1.12
   2 H2O + NAD(+) + 1-pyrroline-3-hydroxy-5-carboxylate ⇌ H(+) + NADH(2-) + 4-hydroxy-L-glutamate(1-)  (intracellular)
   Genes: XNR_1311

35. L-1-Pyrroline-3-hydroxy-5-carboxylate:NADP+ oxidoreductase, EC 1.5.1.12
   2 H2O + NADP(+) + 1-pyrroline-3-hydroxy-5-carboxylate ⇌ H(+) + 4-hydroxy-L-glutamate(1-) + NADPH  (intracellular)
   Genes: XNR_1311

36. L-erythro-4-Hydroxyglutamate:NAD+ oxidoreductase, EC 1.5.1.12, 1.5.99.8
   H2O + L-4-hydroxyglutamate semialdehyde + NAD(+) ⇌ 2 H(+) + NADH(2-) + 4-hydroxy-L-glutamate(1-)  (intracellular)
   Genes: XNR_1311 or XNR_1312

37. L-proline:(acceptor) oxidoreductase, EC 1.5.99.8
   H(+) + AH2 + (S)-1-pyrroline-5-carboxylate ⇌ L-proline + an oxidized electron acceptor  (intracellular)
   Genes: XNR_1312 or XNR_3512

38. L-Arginine iminohydrolase, EC 3.5.3.15, 3.5.3.6
   H2O + L-argininium(1+) ⇌ NH4(+) + L-citrulline zwitterion  (intracellular)
   Genes: XNR_0803 or XNR_0819

39. ATP:N-acetyl-L-glutamate 5-phosphotransferase, EC 2.7.2.8
   ATP + N-acetyl-L-glutamate(2-) ⇌ N-acetyl-L-gamma-glutamyl phosphate(3-) + ADP  (intracellular)
   Genes: XNR_5267

40. D-4-Hydroxy-2-oxoglutarate glyoxylate-lyase, EC 4.1.1.3, 4.1.2.14, 4.1.3.16
   pyruvate + glyoxylate ⇌ D-4-hydroxy-2-oxoglutarate  (intracellular)
   Genes: XNR_4585

Genes: XNR_1302, XNR_1303, XNR_4457, XNR_4458, XNR_4459, XNR_5568, XNR_5569, XNR_5570, XNR_1514, XNR_5276, XNR_1879, XNR_3256, XNR_4853, XNR_4854, XNR_4631, XNR_4658, XNR_4684, XNR_5219, XNR_3855, XNR_1311, XNR_3191, XNR_0818, XNR_3480, XNR_5266, XNR_5267, XNR_5265, XNR_0264, XNR_3902, XNR_3512, XNR_1312, XNR_4585, XNR_0864, XNR_2023, XNR_4224, XNR_1301, XNR_0488, XNR_4350, XNR_4352, XNR_2505, XNR_5488, XNR_0803, XNR_0819